One subsystem of 1236608.7 (emmamglass/PATHGENN), a genome-scale metabolic model of Moraxella catarrhalis BBH18: 4 reactions and 3 genes.
The model file names no subsystems; reactions are grouped by the subsystem or pathway that their identifiers have in BiGG, VMH, KEGG or MetaCyc, so a group may be only a fragment of its pathway.
Identifiers like anx:ACH33_09500 are KEGG genes, often of other species, which seem to stand in for this genome's matching genes.

1. 3-hydroxy-5-methylhex-4-enoyl-CoA hydro-lyase, EC 4.2.1.-, 4.2.1.17
   (2E)-5-Methylhexa-2,4-dienoyl-CoA + H2O <-> 3-Hydroxy-5-methylhex-4-enoyl-CoA  (cytosol)
   Genes: anx:ACH33_09500 or mct:MCR_0091

2. 3-hydroxy-5-methylhex-4-enoyl-CoA:NAD+ oxidoreductase, EC 1.1.1.35
   NAD + 3-Hydroxy-5-methylhex-4-enoyl-CoA <-> 5-Methyl-3-oxo-4-hexenoyl-CoA + NADH + H+  (cytosol)
   Genes: mct:MCR_0091

3. 3-methylcrotonyl-CoA:acetyl-CoA C-acyltransferase, EC 2.3.1.-, 2.3.1.16
   CoA + 5-Methyl-3-oxo-4-hexenoyl-CoA <-> Acetyl-CoA + Dimethylacryloyl-CoA  (cytosol)
   Genes: mct:MCR_0092

4. 7-methyl-3-oxo-6-octenoyl-CoA:acetyl-CoA C-acyltransferase, EC 2.3.1.-, 2.3.1.16
   7-Methyl-3-oxo-6-octenoyl-CoA + CoA <-> 5-Methylhex-4-enoyl-CoA + Acetyl-CoA  (cytosol)
   Genes: mct:MCR_0092

Genes: anx:ACH33_09500, mct:MCR_0091, mct:MCR_0092

Subsystem: Geraniol degradation